One subsystem of model_synecho (BioSystemsUM/biomeneco), a genome-scale metabolic model of an organism or community that the file does not name: 8 reactions and 5 genes.

- Oxygen + Pyridoxamine + H2O → Ammonia + Pyridoxal + Hydrogen peroxide + H+ in the cytoplasmic. Pyridoxamine + H2O + Oxygen => Pyridoxal + Ammonia + Hydrogen peroxide (EC 1.4.3.5), encoded by WP_014407112.1.
- O-Phospho-4-hydroxy-L-threonine + H2O → 4-Hydroxy-L-threonine + Orthophosphate in the cytoplasmic. O-Phospho-4-hydroxy-L-threonine + H2O => 4-Hydroxy-L-threonine + Orthophosphate (EC 4.2.3.1), encoded by WP_010872388.1 or WP_010872904.1.
- Pyridoxamine phosphate + Oxygen + H2O → Ammonia + Hydrogen peroxide + Pyridoxal phosphate in the cytoplasmic. Pyridoxamine phosphate + H2O + Oxygen => Pyridoxal phosphate + Ammonia + Hydrogen peroxide (EC 1.4.3.5), encoded by WP_014407112.1.
- NAD+ + O-Phospho-4-hydroxy-L-threonine ⇌ 2-Amino-3-oxo-4-phosphonooxybutyrate + NADH + H+ in the cytoplasmic. O-Phospho-4-hydroxy-L-threonine + NAD+ <=> 2-Amino-3-oxo-4-phosphonooxybutyrate + NADH + H+ (EC 1.1.1.262), encoded by WP_010873986.1.
- 2-Amino-3-oxo-4-phosphonooxybutyrate → CO2 + 3-Amino-2-oxopropyl phosphate in the cytoplasmic. 2-Amino-3-oxo-4-phosphonooxybutyrate => 3-Amino-2-oxopropyl phosphate + CO2 (EC 1.1.1.262), encoded by WP_010873986.1.
- 1-Deoxy-D-xylulose 5-phosphate + 3-Amino-2-oxopropyl phosphate → Pyridoxine phosphate + Orthophosphate + 2 H2O + H+ in the cytoplasmic. 3-Amino-2-oxopropyl phosphate + 1-Deoxy-D-xylulose 5-phosphate => Pyridoxine phosphate + Orthophosphate + 2 H2O (EC 2.6.99.2), encoded by WP_010871421.1.
- Oxygen + Pyridoxine phosphate → Hydrogen peroxide + Pyridoxal phosphate in the cytoplasmic. Pyridoxine phosphate + Oxygen => Hydrogen peroxide + Pyridoxal phosphate (EC 1.4.3.5), encoded by WP_014407112.1.
- Pyridoxine + Oxygen → Pyridoxal + Hydrogen peroxide + H+ in the cytoplasmic. Pyridoxine + Oxygen => Pyridoxal + Hydrogen peroxide (EC 1.4.3.5, 1.1.3.12), encoded by WP_014407112.1.

Genes: WP_014407112.1, WP_010873986.1, WP_010871421.1, WP_010872388.1, WP_010872904.1

Subsystem: Vitamin B6 metabolism